Aliivibrio_sp_A37_bc81_testmultiplegenomes (TheMEMOLab/SalmonMicrobialGenomeAtlas_SMGA): Terpenoid backbone biosynthesis
Organism: an organism or community that the file does not name
12 reactions and 10 genes.
The model file names no subsystems; reactions are grouped by the subsystem or pathway that their identifiers have in BiGG, VMH, KEGG or MetaCyc, so a group may be only a fragment of its pathway.

- 2 H+ + 2 NADPH + Hydroxymethylglutaryl CoA => 2 NADP+ + CoA + mev_R in the cytosol. Mevalonate NADP plus oxidoreductase CoA acylating (EC 1.1.1.34), encoded by Aliivibrio_sp._A37_bc81__testmultiplegenomes.RAST.CDS.2722.
- CTP + 2-C-methyl-D-erythritol 4-phosphate => Diphosphate + 4-(cytidine 5'-diphospho)-2-C-methyl-D-erythritol in the cytosol. CTP 2 C Methyl D erythritol 4 phosphate cytidylyltransferase (EC 2.7.7.60), encoded by Aliivibrio_sp._A37_bc81__testmultiplegenomes.RAST.CDS.1554.
- ATP + 4-(cytidine 5'-diphospho)-2-C-methyl-D-erythritol => H+ + ADP + 2-phospho-4-(cytidine 5'-diphospho)-2-C-methyl-D-erythritol in the cytosol. ATP 4 Cytidine 5 diphospho 2 C methyl D erythritol 2 phosphotransferase (EC 2.7.1.148), encoded by Aliivibrio_sp._A37_bc81__testmultiplegenomes.RAST.CDS.149.
- 2-phospho-4-(cytidine 5'-diphospho)-2-C-methyl-D-erythritol <=> CMP + 2-C-methyl-D-erythritol 2,4-cyclodiphosphate in the cytosol. 2 Phospho 4 cytidine 5 diphospho 2 C methyl D erythritol CMP lyase cyclizing (EC 4.6.1.12), encoded by Aliivibrio_sp._A37_bc81__testmultiplegenomes.RAST.CDS.1553.
- NADP+ + 2-C-methyl-D-erythritol 4-phosphate <=> H+ + NADPH + 1-deoxy-D-xylulose 5-phosphate in the cytosol. 1 Deoxy D xylulose 5 phosphate isomeroreductase (EC 1.1.1.267), encoded by Aliivibrio_sp._A37_bc81__testmultiplegenomes.RAST.CDS.1465.
- H+ + NADPH + 1-hydroxy-2-methyl-2-(E)-butenyl 4-diphosphate => H2O + NADP+ + Isopentenyl diphosphate in the cytosol. isopentenyl diphosphate NADP plus oxidoreductase (EC 1.17.1.2), encoded by Aliivibrio_sp._A37_bc81__testmultiplegenomes.RAST.CDS.2538.
- Isopentenyl diphosphate <=> Dimethylallyl diphosphate in the cytosol. Isopentenyl diphosphate delta3 delta2 isomerase (EC 5.3.3.2), encoded by Aliivibrio_sp._A37_bc81__testmultiplegenomes.RAST.CDS.3073 or Aliivibrio_sp._A37_bc81__testmultiplegenomes.RAST.CDS.2457.
- Isopentenyl diphosphate + Dimethylallyl diphosphate => H+ + Diphosphate + Geranyl diphosphate in the cytosol. GPPSYN RXN (EC 2.5.1.1), encoded by Aliivibrio_sp._A37_bc81__testmultiplegenomes.RAST.CDS.92.
- Isopentenyl diphosphate + Geranyl diphosphate => H+ + Diphosphate + Farnesyl diphosphate in the cytosol. Geranyl diphosphate isopentenyl diphosphate geranyltrans transferase (EC 2.5.1.10), encoded by Aliivibrio_sp._A37_bc81__testmultiplegenomes.RAST.CDS.92.
- 5 Isopentenyl diphosphate + Farnesyl diphosphate => 5 H+ + 5 Diphosphate + All-trans-Octaprenyl diphosphate in the cytosol. 2E 6E farnesyl diphosphate isopentenyl diphosphate farnesyltranstransferase adding 5 isopentenyl units (EC 2.5.1.90), encoded by Aliivibrio_sp._A37_bc81__testmultiplegenomes.RAST.CDS.2326.
- 7 Isopentenyl diphosphate + Trans,trans,cis-Geranylgeranyl diphosphate => 7 H+ + 7 Diphosphate + Undecaprenyl diphosphate in the cytosol. 2E 6E farnesyl diphosphate isopentenyl diphosphate cistransferase adding 8 isopentenyl units (EC 2.5.1.31), encoded by unknown gene.
- H+ + NADH + 1-hydroxy-2-methyl-2-(E)-butenyl 4-diphosphate => H2O + NAD+ + Dimethylallyl diphosphate in the cytosol. R08210 (EC 1.17.1.2), encoded by Aliivibrio_sp._A37_bc81__testmultiplegenomes.RAST.CDS.2538.

Genes: Aliivibrio_sp._A37_bc81__testmultiplegenomes.RAST.CDS.3073, Aliivibrio_sp._A37_bc81__testmultiplegenomes.RAST.CDS.2457, Aliivibrio_sp._A37_bc81__testmultiplegenomes.RAST.CDS.92, Aliivibrio_sp._A37_bc81__testmultiplegenomes.RAST.CDS.2722, Aliivibrio_sp._A37_bc81__testmultiplegenomes.RAST.CDS.1554, Aliivibrio_sp._A37_bc81__testmultiplegenomes.RAST.CDS.149, Aliivibrio_sp._A37_bc81__testmultiplegenomes.RAST.CDS.1553, Aliivibrio_sp._A37_bc81__testmultiplegenomes.RAST.CDS.1465, Aliivibrio_sp._A37_bc81__testmultiplegenomes.RAST.CDS.2538, Aliivibrio_sp._A37_bc81__testmultiplegenomes.RAST.CDS.2326